A KEGG organism pathway
Organism: Contarinia nasturtii (swede midge) (Eukaryotes > Animals > Insects > Diptera) (part 2 of 2)
The steps and any description are KEGG's general ones. This genome's genes are matched to them by orthology.

[Further reactions]
* Phosphatidate <=> CDP-diacylglycerol. CTP + Phosphatidate <=> Diphosphate + CDP-diacylglycerol (R01799, EC 2.7.7.41). Catalysed by phosphatidate cytidylyltransferase: Cds (116352533).
* Phosphatidylcholine <=> Phosphatidate. Phosphatidylcholine + H2O <=> Phosphatidate + Choline (R01310, EC 3.1.4.4). Catalysed by phospholipase D3/4: 116343941, 116346066.
* Phosphatidate <=> 1-Acyl-sn-glycerol 3-phosphate. Phosphatidate + CoA <=> 1-Acyl-sn-glycerol 3-phosphate + Acyl-CoA (R02241, EC 2.3.1.51). Catalysed by lysophosphatidate acyltransferase: Agpat1 (116349139); lysophosphatidic acid acyltransferase / lysophosphatidylinositol acyltransferase: 116352022.
* 1,2-Diacyl-sn-glycerol <=> Phosphatidate. ATP + 1,2-Diacyl-sn-glycerol <=> ADP + Phosphatidate (R02240, EC 2.7.1.107). Catalysed by diacylglycerol kinase (ATP): 116344400, 116344625, Dgkepsilon (116345320), rdgA (116349396).
* Links Triacylglycerol and 1,2-Diacyl-sn-glycerol. Triacylglycerol + CoA <=> 1,2-Diacyl-sn-glycerol + Acyl-CoA (R02251, EC 2.3.1.20). Catalysed by diacylglycerol O-acyltransferase 1: mdy (116346459).
* Phosphatidylcholine <=> (9Z,12Z,15Z)-Octadecatrienoic acid. Phosphatidylcholine + H2O <=> 1-Acyl-sn-glycero-3-phosphocholine + (9Z,12Z,15Z)-Octadecatrienoic acid (R07859, EC 3.1.1.4). Catalysed by secretory phospholipase A2: 116336600, 116340509, 116344217, 116345257, 116347157, 116348316, 116348845, 116350285, GIIIspla2 (116351068), 116351829; calcium-independent phospholipase A2: iPLA2-VIA (116345150).
* Phosphatidylethanolamine <=> 1,2-Diacyl-sn-glycerol. Phosphatidylethanolamine + H2O <=> 1,2-Diacyl-sn-glycerol + Ethanolamine phosphate (R02052, EC 3.1.4.62). Catalysed by sphingomyelin synthase / ceramide phosphoethanolamine synthase / phosphatidylethanolamine phospholipase C: 116344803; ceramide phosphoethanolamine synthase / phosphatidylethanolamine phospholipase C: 116339186.
* Phosphatidylethanolamine <=> 1,2-Diacyl-sn-glycerol. CDP-ethanolamine + 1,2-Diacyl-sn-glycerol <=> CMP + Phosphatidylethanolamine (R02057, EC 2.7.8.1). Catalysed by ethanolaminephosphotransferase: 116337251, 116346779, bbc (116352462).
* ADP <=> ATP. ATP + NDP <=> ADP + Nucleoside triphosphate (R00331, EC 2.7.4.6). Catalysed by nucleoside-diphosphate kinase: awd (116339233), 116342548, nmdyn-D7 (116345089), nmdyn-D6 (116348104), 116348533.
* L-Ornithine <=> L-Glutamate 5-semialdehyde. L-Ornithine + 2-Oxoglutarate <=> L-Glutamate 5-semialdehyde + L-Glutamate (R00667, EC 2.6.1.13). Catalysed by ornithine--oxo-acid transaminase: Oat (116338757).
* L-Glutamate 5-semialdehyde <=> L-Glutamyl 5-phosphate. L-Glutamate 5-semialdehyde + Orthophosphate + NADP+ <=> L-Glutamyl 5-phosphate + NADPH + H+ (R03313, EC 1.2.1.41). Catalysed by delta-1-pyrroline-5-carboxylate synthetase: P5CS.
* L-Ornithine <=> Putrescine. L-Ornithine <=> Putrescine + CO2 (R00670, EC 4.1.1.17). Catalysed by ornithine decarboxylase: 116348736, 116352189.
* S-Adenosylmethioninamine + Putrescine <=> Spermidine. S-Adenosylmethioninamine + Putrescine <=> 5'-Methylthioadenosine + Spermidine (R01920, EC 2.5.1.16). Catalysed by spermidine synthase: SpdS (116348310).
* sn-Glycerol 3-phosphate <=> Glycerone phosphate. sn-Glycerol 3-phosphate + NAD+ <=> Glycerone phosphate + NADH + H+ (R00842, EC 1.1.1.8). Catalysed by glycerol-3-phosphate dehydrogenase (NAD+): Gpdh1 (116347159).
* sn-Glycerol 3-phosphate <=> Glycerone phosphate. sn-Glycerol 3-phosphate + FAD <=> Glycerone phosphate + FADH2 (R00848, EC 1.1.5.3). Catalysed by glycerol-3-phosphate dehydrogenase: Gpo1 (116349608).
* sn-Glycerol 3-phosphate <=> 1-Acyl-sn-glycerol 3-phosphate. sn-Glycerol 3-phosphate + Acyl-CoA <=> 1-Acyl-sn-glycerol 3-phosphate + CoA (R00851, EC 2.3.1.15). Catalysed by glycerol-3-phosphate O-acyltransferase 1/2: mino (116351150); glycerol-3-phosphate O-acyltransferase 3/4: Gpat4 (116351991).
* D-Ribulose 5-phosphate <=> D-Xylulose 5-phosphate (R01529, EC 5.1.3.1). Catalysed by ribulose-phosphate 3-epimerase: Rpe (116345021).
* 4-Hydroxy-3-polyprenylbenzoate <=> 3,4-Dihydroxy-5-polyprenylbenzoate. 4-Hydroxy-3-polyprenylbenzoate + 2 Reduced [2Fe-2S] ferredoxin + Oxygen + 2 H+ <=> 3,4-Dihydroxy-5-polyprenylbenzoate + 2 Oxidized [2Fe-2S] ferredoxin + H2O (R08770, EC 1.14.15.45). Catalysed by 4-hydroxy-3-polyprenylbenzoate 5-hydroxylase / 2-methoxy-6-polyprenylphenol 4-hydroxylase: Coq6 (116337368).
* 3,4-Dihydroxy-5-polyprenylbenzoate <=> 3-Methoxy-4-hydroxy-5-polyprenylbenzoate. 3,4-Dihydroxy-5-polyprenylbenzoate + S-Adenosyl-L-methionine <=> 3-Methoxy-4-hydroxy-5-polyprenylbenzoate + S-Adenosyl-L-homocysteine (R08771, EC 2.1.1.114). Catalysed by polyprenyldihydroxybenzoate methyltransferase / 3-demethylubiquinol 3-O-methyltransferase: Coq3 (116345376).
* 2-Polyprenyl-6-methoxyphenol <=> 2-Polyprenyl-6-methoxy-1,4-benzoquinone. 2-Polyprenyl-6-methoxyphenol + Oxygen <=> 2-Polyprenyl-6-methoxy-1,4-benzoquinone + H2O (R08773, EC 1.14.13.-). Catalysed by 4-hydroxy-3-polyprenylbenzoate 5-hydroxylase / 2-methoxy-6-polyprenylphenol 4-hydroxylase: Coq6.
* 2-Polyprenyl-6-methoxy-1,4-benzoquinone <=> 2-Polyprenyl-3-methyl-6-methoxy-1,4-benzoquinone. 2-Polyprenyl-6-methoxy-1,4-benzoquinone + S-Adenosyl-L-methionine <=> 2-Polyprenyl-3-methyl-6-methoxy-1,4-benzoquinone + S-Adenosyl-L-homocysteine (R08774). Catalysed by 2-methoxy-6-polyprenyl-1,4-benzoquinol methylase: Coq5.
* 2-Polyprenyl-3-methyl-6-methoxy-1,4-benzoquinone <=> 2-Polyprenyl-3-methyl-5-hydroxy-6-methoxy-1,4-benzoquinone. 2-Polyprenyl-3-methyl-6-methoxy-1,4-benzoquinone + Reduced acceptor + Oxygen <=> 2-Polyprenyl-3-methyl-5-hydroxy-6-methoxy-1,4-benzoquinone + Acceptor + H2O (R08775, EC 1.14.13.-). Catalysed by 3-demethoxyubiquinol 3-hydroxylase: Coq7.
* 2-Polyprenyl-3-methyl-5-hydroxy-6-methoxy-1,4-benzoquinone <=> Ubiquinone. 2-Polyprenyl-3-methyl-5-hydroxy-6-methoxy-1,4-benzoquinone + S-Adenosyl-L-methionine <=> Ubiquinone + S-Adenosyl-L-homocysteine (R08781, EC 2.1.1.64). Catalysed by polyprenyldihydroxybenzoate methyltransferase / 3-demethylubiquinol 3-O-methyltransferase: Coq3.
* 2-Polyprenyl-3-methyl-6-methoxy-1,4-benzoquinone <=> 2-Polyprenyl-3-methyl-5-hydroxy-6-methoxy-1,4-benzoquinone. 2-Polyprenyl-3-methyl-6-methoxy-1,4-benzoquinone + NADH + Oxygen <=> 2-Polyprenyl-3-methyl-5-hydroxy-6-methoxy-1,4-benzoquinone + NAD+ + H2O (R13408, EC 1.14.13.253). Catalysed by 3-demethoxyubiquinone 3-hydroxylase (NADH): Coq7.
* D-Fructose 6-phosphate <=> D-Fructose 1,6-bisphosphate. ATP + D-Fructose 6-phosphate <=> ADP + D-Fructose 1,6-bisphosphate (R00756, EC 2.7.1.11). Catalysed by 6-phosphofructokinase 1: Pfk (116352160).
* D-Fructose 1,6-bisphosphate <=> Glycerone phosphate + D-Glyceraldehyde 3-phosphate (R01068, EC 4.1.2.13). Catalysed by fructose-bisphosphate aldolase, class I: Ald1 (116339632).
* D-Glyceraldehyde 3-phosphate <=> Glycerone phosphate (R01015, EC 5.3.1.1). Catalysed by triosephosphate isomerase (TIM): Tpi (116347885).
* D-Glyceraldehyde 3-phosphate <=> 3-Phospho-D-glyceroyl phosphate. D-Glyceraldehyde 3-phosphate + Orthophosphate + NAD+ <=> 3-Phospho-D-glyceroyl phosphate + NADH + H+ (R01061, EC 1.2.1.12). Catalysed by glyceraldehyde 3-phosphate dehydrogenase (phosphorylating): 116340577.
* D-Glyceraldehyde 3-phosphate + D-Fructose 6-phosphate <=> D-Erythrose 4-phosphate + D-Xylulose 5-phosphate. D-Fructose 6-phosphate + D-Glyceraldehyde 3-phosphate <=> D-Erythrose 4-phosphate + D-Xylulose 5-phosphate (R01067, EC 2.2.1.1). Catalysed by transketolase: 116342851.
* D-Glyceraldehyde 3-phosphate + Sedoheptulose 7-phosphate <=> D-Xylulose 5-phosphate + D-Ribose 5-phosphate. Sedoheptulose 7-phosphate + D-Glyceraldehyde 3-phosphate <=> D-Ribose 5-phosphate + D-Xylulose 5-phosphate (R01641, EC 2.2.1.1). Catalysed by transketolase: 116342851.
* D-Ribose 5-phosphate <=> 5-Phospho-alpha-D-ribose 1-diphosphate. ATP + D-Ribose 5-phosphate <=> AMP + 5-Phospho-alpha-D-ribose 1-diphosphate (R01049, EC 2.7.6.1). Catalysed by ribose-phosphate pyrophosphokinase: Prps (116337821).
* D-Ribose 5-phosphate <=> D-Ribulose 5-phosphate (R01056, EC 5.3.1.6). Catalysed by ribose 5-phosphate isomerase A: Rpi (116344961).
* D-Glyceraldehyde 3-phosphate + Sedoheptulose 7-phosphate <=> D-Erythrose 4-phosphate + D-Fructose 6-phosphate. Sedoheptulose 7-phosphate + D-Glyceraldehyde 3-phosphate <=> D-Erythrose 4-phosphate + D-Fructose 6-phosphate (R08575, EC 2.2.1.2). Catalysed by transaldolase: Taldo (116350579).
* D-Fructose 6-phosphate <=> D-Fructose 1,6-bisphosphate. D-Fructose 1,6-bisphosphate + H2O <=> D-Fructose 6-phosphate + Orthophosphate (R00762, EC 3.1.3.11). Catalysed by fructose-1,6-bisphosphatase I: fbp (116340925).
* 2-Oxoadipate <=> Glutaryl-CoA. 2-Oxoadipate + CoA + NAD+ <=> Glutaryl-CoA + CO2 + NADH + H+ (R01933, EC 1.2.1.-). Catalysed by dihydrolipoyl dehydrogenase: 116346543; 2-oxoglutarate dehydrogenase E2 component (dihydrolipoamide succinyltransferase): 116336744; 2-oxoadipate dehydrogenase E1 component: 116345958.
* Glutaryl-CoA <=> Crotonoyl-CoA. Glutaryl-CoA + Electron-transferring flavoprotein <=> Crotonoyl-CoA + Reduced electron-transferring flavoprotein + CO2 (R02488, EC 1.3.8.6). Catalysed by glutaryl-CoA dehydrogenase: 116337985.
* L-2-Aminoadipate 6-semialdehyde <=> N6-(L-1,3-Dicarboxypropyl)-L-lysine. N6-(L-1,3-Dicarboxypropyl)-L-lysine + NAD+ + H2O <=> L-Glutamate + L-2-Aminoadipate 6-semialdehyde + NADH + H+ (R02313, EC 1.5.1.9). Catalysed by alpha-aminoadipic semialdehyde synthase: LKRSDH (116346778).
* N6-(L-1,3-Dicarboxypropyl)-L-lysine <=> L-Lysine. N6-(L-1,3-Dicarboxypropyl)-L-lysine + NADP+ + H2O <=> L-Lysine + 2-Oxoglutarate + NADPH + H+ (R00716, EC 1.5.1.8). Catalysed by alpha-aminoadipic semialdehyde synthase: LKRSDH.
* L-2-Aminoadipate <=> L-2-Aminoadipate 6-semialdehyde. L-2-Aminoadipate 6-semialdehyde + NAD+ + H2O <=> L-2-Aminoadipate + NADH + H+ (R03102, EC 1.2.1.31). Catalysed by aldehyde dehydrogenase family 7 member A1: Aldh7A1.
* L-2-Aminoadipate <=> L-2-Aminoadipate 6-semialdehyde. L-2-Aminoadipate 6-semialdehyde + NADP+ + H2O <=> L-2-Aminoadipate + NADPH + H+ (R03103, EC 1.2.1.31). Catalysed by aldehyde dehydrogenase family 7 member A1: Aldh7A1.
* Cephalosporin C <=> (7R)-7-(5-Carboxy-5-oxopentanoyl)aminocephalosporinate. Cephalosporin C + H2O + Oxygen <=> (7R)-7-(5-Carboxy-5-oxopentanoyl)aminocephalosporinate + Ammonia + Hydrogen peroxide (R07400, EC 1.4.3.3). Catalysed by D-amino-acid oxidase: Daao2 (116342495).
* S-Adenosyl-L-methionine <=> S-Adenosylmethioninamine. S-Adenosyl-L-methionine + H+ <=> S-Adenosylmethioninamine + CO2 (R00178, EC 4.1.1.50). Catalysed by S-adenosylmethionine decarboxylase: SamDC (116346345).
* L-Arginine <=> L-Citrulline. 2 L-Arginine + 4 Oxygen + 3 NADPH + 3 H+ <=> 2 Nitric oxide + 2 L-Citrulline + 3 NADP+ + 4 H2O (R00557, EC 1.14.13.39). Catalysed by nitric-oxide synthase, brain: Nos (116341093).
* Isocitrate <=> 2-Oxoglutarate. Isocitrate + NAD+ <=> 2-Oxoglutarate + CO2 + NADH + H+ (R00709, EC 1.1.1.41). Catalysed by isocitrate dehydrogenase (NAD+): Idh3b (116336766), Idh3a (116342514), Idh3g (116344643).
* Isocitrate <=> Oxalosuccinate. Isocitrate + NADP+ <=> Oxalosuccinate + NADPH + H+ (R01899, EC 1.1.1.42). Catalysed by isocitrate dehydrogenase: 116338719, Idh (116339370).
* Oxalosuccinate <=> 2-Oxoglutarate. Oxalosuccinate <=> 2-Oxoglutarate + CO2 (R00268, EC 1.1.1.42). Catalysed by isocitrate dehydrogenase: 116338719, Idh.
* D-Glucose 1-phosphate <=> alpha-D-Glucose 6-phosphate (R00959, EC 5.4.2.2). Catalysed by phosphoglucomutase: Pgm2a (116341116), Pgm1 (116351082).
* alpha-D-Glucose 6-phosphate <=> beta-D-Glucose 6-phosphate (R02739, EC 5.1.3.15, 5.3.1.9). Catalysed by glucose-6-phosphate 1-epimerase: 116341315; glucose-6-phosphate isomerase: Pgi (116342478).
* beta-D-Glucose 6-phosphate <=> D-Glucono-1,5-lactone 6-phosphate. beta-D-Glucose 6-phosphate + NADP+ <=> D-Glucono-1,5-lactone 6-phosphate + NADPH + H+ (R02736, EC 1.1.1.363, 1.1.1.49). Catalysed by glucose-6-phosphate 1-dehydrogenase: Zw (116343774), 116349629.
* D-Glucono-1,5-lactone 6-phosphate <=> 6-Phospho-D-gluconate. D-Glucono-1,5-lactone 6-phosphate + H2O <=> 6-Phospho-D-gluconate (R02035, EC 3.1.1.31). Catalysed by 6-phosphogluconolactonase: 116347719.
* 6-Phospho-D-gluconate <=> D-Ribulose 5-phosphate. 6-Phospho-D-gluconate + NADP+ <=> D-Ribulose 5-phosphate + CO2 + NADPH + H+ (R01528, EC 1.1.1.44). Catalysed by 6-phosphogluconate dehydrogenase: Pgd (116339869).
* 6-Phospho-D-gluconate <=> D-Ribulose 5-phosphate. 6-Phospho-D-gluconate + NAD+ <=> D-Ribulose 5-phosphate + CO2 + NADH + H+ (R10221, EC 1.1.1.343). Catalysed by 6-phosphogluconate dehydrogenase: Pgd.
* beta-D-Glucose 6-phosphate <=> D-Glucono-1,5-lactone 6-phosphate. beta-D-Glucose 6-phosphate + NAD+ <=> D-Glucono-1,5-lactone 6-phosphate + NADH + H+ (R10907, EC 1.1.1.363). Catalysed by glucose-6-phosphate 1-dehydrogenase: Zw, 116349629.
* alpha-D-Glucose 6-phosphate <=> beta-D-Fructose 6-phosphate (R02740, EC 5.3.1.9). Catalysed by glucose-6-phosphate isomerase: Pgi.
* alpha-D-Glucose 6-phosphate <=> D-Fructose 6-phosphate (R13199, EC 5.3.1.9). Catalysed by glucose-6-phosphate isomerase: Pgi.
* D-Glucose 1-phosphate <=> D-Glucose 6-phosphate (R08639, EC 5.4.2.2). Catalysed by phosphoglucomutase: Pgm2a, Pgm1.
* D-Glucose 6-phosphate <=> D-Glucose. ATP + D-Glucose <=> ADP + D-Glucose 6-phosphate (R00299, EC 2.7.1.1). Catalysed by hexokinase: 116337881, Hex-A (116346536).
* D-Glucose <=> D-Glucono-1,5-lactone. D-Glucose + Quinone <=> D-Glucono-1,5-lactone + Hydroquinone (R00305, EC 1.1.5.9). Catalysed by glucose 1-dehydrogenase (FAD, quinone): Gld (116339623), 116349199.
* D-Glucose 6-phosphate <=> D-Glucose. D-Glucose 6-phosphate + H2O <=> D-Glucose + Orthophosphate (R00303, EC 3.1.3.9). Catalysed by glucose-6-phosphatase: G6P (116338688).
* D-Glucose 6-phosphate <=> D-Fructose 6-phosphate (R00771, EC 5.3.1.9). Catalysed by glucose-6-phosphate isomerase: Pgi.
* D-Glucose 6-phosphate <=> 1D-myo-Inositol 3-phosphate (R07324, EC 5.5.1.4). Catalysed by myo-inositol-1-phosphate synthase: Inos (116342171).
* 1D-myo-Inositol 3-phosphate <=> myo-Inositol. 1D-myo-Inositol 3-phosphate + H2O <=> myo-Inositol + Orthophosphate (R01187, EC 3.1.3.25). Catalysed by myo-inositol-1(or 4)-monophosphatase: 116340843, 116341009.
* Starch <=> D-Glucose 1-phosphate. Starch + Orthophosphate <=> Amylose + D-Glucose 1-phosphate (R02111, EC 2.4.1.1). Catalysed by glycogen phosphorylase: 116341755, 116343722; glycogen debranching enzyme: 116345005.
* Starch <=> Maltose + Dextrin. Starch <=> Dextrin + Maltose (R02112, EC 3.2.1.1). Catalysed by alpha-amylase: 116341256, 116343992.
* Maltodextrin <=> Maltose. Maltodextrin + H2O <=> Maltose (R11262, EC 3.2.1.1). Catalysed by alpha-amylase: 116341256, 116343992.
* alpha,alpha-Trehalose <=> D-Glucose. alpha,alpha-Trehalose + H2O <=> 2 D-Glucose (R00010, EC 3.2.1.28). Catalysed by alpha,alpha-trehalase: 116347266, 116352578.
* Succinate <=> Succinyl-CoA. GTP + Succinate + CoA <=> GDP + Orthophosphate + Succinyl-CoA (R00432, EC 6.2.1.4). Catalysed by succinyl-CoA synthetase alpha subunit: Scsalpha1 (116349912); succinyl-CoA synthetase beta subunit: ScsbetaG (116350152), 116351468, 116351476.
* Succinate <=> Succinyl-CoA. ITP + Succinate + CoA <=> IDP + Orthophosphate + Succinyl-CoA (R00727, EC 6.2.1.4). Catalysed by succinyl-CoA synthetase alpha subunit: Scsalpha1; succinyl-CoA synthetase beta subunit: ScsbetaG, 116351468, 116351476.
* Succinate <=> Fumarate. Quinone + Succinate <=> Hydroquinone + Fumarate (R02164, EC 1.3.5.1). Catalysed by succinate dehydrogenase (ubiquinone) flavoprotein subunit: SdhA (116352136); succinate dehydrogenase (ubiquinone) iron-sulfur subunit: SdhB (116346016); succinate dehydrogenase (ubiquinone) cytochrome b560 subunit: 116352496; succinate dehydrogenase (ubiquinone) membrane anchor subunit: SdhD (116338433).
* L-Threonine <=> Glycine. L-Threonine <=> Glycine + Acetaldehyde (R00751, EC 4.1.2.48). Catalysed by threonine aldolase: 116342373.
* L-Threonine <=> 2-Oxobutanoate. L-Threonine <=> 2-Oxobutanoate + Ammonia (R00996, EC 4.3.1.19). Catalysed by threonine dehydratase: 116338699.
* Fe-coproporphyrin III <=> Coproporphyrin III. Fe-coproporphyrin III + 2 H+ <=> Coproporphyrin III + Fe2+ (R11329, EC 4.99.1.9). Catalysed by protoporphyrin/coproporphyrin ferrochelatase: FeCH.
* Aminofructose 6-phosphate <=> Iminoerythrose 4-phosphate. Aminofructose 6-phosphate + D-Ribose 5-phosphate <=> Iminoerythrose 4-phosphate + Sedoheptulose 7-phosphate (R06590, EC 2.2.1.1). Catalysed by transketolase: 116342851.
* AMP <=> ADP. ATP + AMP <=> 2 ADP (R00127, EC 2.7.4.3). Catalysed by adenylate kinase: Ak1 (116343055), Ak2 (116344962); adenylate kinase: Ak6 (116343592).
* AMP <=> IMP. AMP + H2O <=> IMP + Ammonia (R00181, EC 3.5.4.6). Catalysed by AMP deaminase: 116343805.
* IMP <=> 1-(5'-Phosphoribosyl)-5-formamido-4-imidazolecarboxamide. IMP + H2O <=> 1-(5'-Phosphoribosyl)-5-formamido-4-imidazolecarboxamide (R01127, EC 3.5.4.10). Catalysed by phosphoribosylaminoimidazolecarboxamide formyltransferase / IMP cyclohydrolase: 116347311.
* IMP <=> Xanthosine 5'-phosphate. IMP + NAD+ + H2O <=> Xanthosine 5'-phosphate + NADH + H+ (R01130, EC 1.1.1.205). Catalysed by IMP dehydrogenase: ras (116352633).
* Xanthosine 5'-phosphate <=> Xanthosine. Xanthosine 5'-phosphate + H2O <=> Xanthosine + Orthophosphate (R02719, EC 3.1.3.5). Catalysed by 5'-nucleotidase: 116340222, Nt5b (116340434); 5'-nucleotidase: 116338288, 116343471, 116343596, 116346205, 116346261, 116347090, 116348733, 116350361, 116350368, 116350370.
* Xanthosine <=> Xanthine. Xanthosine + Orthophosphate <=> Xanthine + alpha-D-Ribose 1-phosphate (R02297, EC 2.4.2.1). Catalysed by purine-nucleoside phosphorylase: 116347870, 116349278, 116349994.
* AMP <=> ADP. Nucleoside triphosphate + AMP <=> NDP + ADP (R00333, EC 2.7.4.10). Catalysed by nucleoside-triphosphate--adenylate kinase: Ak3 (116336938).
* L-Asparagine <=> L-Aspartate. L-Asparagine + H2O <=> L-Aspartate + Ammonia (R00485, EC 3.5.1.1). Catalysed by L-asparaginase / beta-aspartyl-peptidase: 116344282.
* Sulfate <=> Adenylyl sulfate. ATP + Sulfate <=> Diphosphate + Adenylyl sulfate (R00529, EC 2.7.7.4). Catalysed by 3'-phosphoadenosine 5'-phosphosulfate synthase: Papss (116342301).
* L-Asparagine <=> L-Aspartate. ATP + L-Aspartate + L-Glutamine + H2O <=> AMP + Diphosphate + L-Asparagine + L-Glutamate (R00578, EC 6.3.5.4). Catalysed by asparagine synthase (glutamine-hydrolysing): AsnS (116342838).
* N-Acetylornithine <=> L-Ornithine. N-Acetylornithine + H2O <=> Acetate + L-Ornithine (R00669, EC 3.5.1.14). Catalysed by aminoacylase: 116341916, 116341917, 116341918, 116341944, 116341995, 116342029, 116342070, 116342071, 116342180, 116342182, 116344725.
* (S)-Lactate <=> Pyruvate. (S)-Lactate + NAD+ <=> Pyruvate + NADH + H+ (R00703, EC 1.1.1.27). Catalysed by L-lactate dehydrogenase: 116345829.
* Ethanol <=> Acetaldehyde. Ethanol + NADP+ <=> Acetaldehyde + NADPH + H+ (R00746, EC 1.1.1.2). Catalysed by alcohol dehydrogenase (NADP+): 116345127.
* Ethanol <=> Acetaldehyde. Ethanol + NAD+ <=> Acetaldehyde + NADH + H+ (R00754, EC 1.1.1.1). Catalysed by S-(hydroxymethyl)glutathione dehydrogenase / alcohol dehydrogenase: Fdh (116343866).
* 5-Phosphoribosylamine <=> 5-Phospho-alpha-D-ribose 1-diphosphate. 5-Phosphoribosylamine + Diphosphate + L-Glutamate <=> L-Glutamine + 5-Phospho-alpha-D-ribose 1-diphosphate + H2O (R01072, EC 2.4.2.14). Catalysed by amidophosphoribosyltransferase: 116341978.
* L-Leucine <=> 4-Methyl-2-oxopentanoate. L-Leucine + 2-Oxoglutarate <=> 4-Methyl-2-oxopentanoate + L-Glutamate (R01090, EC 2.6.1.42). Catalysed by branched-chain amino acid aminotransferase: Bcat.
* Butanoyl-CoA <=> Crotonoyl-CoA. Butanoyl-CoA + FAD <=> FADH2 + Crotonoyl-CoA (R01175, EC 1.3.3.6, 1.3.8.1, 1.3.8.7). Catalysed by acyl-CoA oxidase: ACOX1, Acox3, 116344870; butyryl-CoA dehydrogenase: 116346387, Arc42 (116349695); acyl-CoA dehydrogenase: Mcad (116351479); short-chain 2-methylacyl-CoA dehydrogenase: 116344277.
* alpha-D-Glucose <=> beta-D-Glucose (R01602, EC 5.1.3.3). Catalysed by aldose 1-epimerase: 116345214.
* beta-D-Glucose <=> beta-D-Glucose 6-phosphate. ATP + beta-D-Glucose <=> ADP + beta-D-Glucose 6-phosphate (R01600, EC 2.7.1.1). Catalysed by hexokinase: 116337881, Hex-A.
* alpha-D-Glucose <=> alpha-D-Glucose 6-phosphate. ATP + alpha-D-Glucose <=> ADP + alpha-D-Glucose 6-phosphate (R01786, EC 2.7.1.1). Catalysed by hexokinase: 116337881, Hex-A.
* (S)-3-Hydroxybutanoyl-CoA <=> Acetoacetyl-CoA. (S)-3-Hydroxybutanoyl-CoA + NAD+ <=> Acetoacetyl-CoA + NADH + H+ (R01975, EC 1.1.1.35). Catalysed by 3-hydroxyacyl-CoA dehydrogenase: 116343335.
* 2-Hexaprenyl-3-methyl-5-hydroxy-6-methoxy-1,4-benzoquinone <=> Ubiquinone-6. 2-Hexaprenyl-3-methyl-5-hydroxy-6-methoxy-1,4-benzoquinone + S-Adenosyl-L-methionine <=> Ubiquinone-6 + S-Adenosyl-L-homocysteine (R02175, EC 2.1.1.64). Catalysed by polyprenyldihydroxybenzoate methyltransferase / 3-demethylubiquinol 3-O-methyltransferase: Coq3.
* Bilirubin <=> Bilirubin beta-diglucuronide. 2 UDP-glucuronate + Bilirubin <=> 2 UDP + Bilirubin beta-diglucuronide (R02389, EC 2.4.1.17). Catalysed by glucuronosyltransferase: 116336823, 116337234, 116337264, 116338942, 116339910, 116340528, 116341057, 116341971, 116342950, 116343238, 116345389, 116346043, 116346397, 116347346, 116347456, 116347721, 116348740, 116350747, 116350844, 116350845, 116351113, 116351127, 116351562, 116351563, 116351836.
* Bilirubin beta-diglucuronide <=> D-Urobilinogen. Bilirubin beta-diglucuronide + 2 H2O + 3 Reduced acceptor <=> D-Urobilinogen + 2 D-Glucuronate + 3 Acceptor (R04979, EC 3.2.1.31). Catalysed by beta-glucuronidase: 116340172.
* Bilirubin <=> Biliverdin. Bilirubin + NAD+ <=> Biliverdin + NADH + H+ (R02391, EC 1.3.1.24). Catalysed by biliverdin reductase / flavin reductase: 116352016.
* Bilirubin <=> Biliverdin. Bilirubin + NADP+ <=> Biliverdin + NADPH + H+ (R02393, EC 1.3.1.24). Catalysed by biliverdin reductase / flavin reductase: 116352016.
* Long-chain acyl-CoA <=> Long-chain alcohol. Long-chain acyl-CoA + 2 NADPH + 2 H+ <=> Long-chain alcohol + 2 NADP+ + CoA (R10104, EC 1.2.1.84). Catalysed by alcohol-forming fatty acyl-CoA reductase: 116337293, 116338488, 116339395, 116339396, 116340194, 116342842, 116343952, 116343953, 116345165, 116345323, 116345351, 116345863, 116345868, 116347746, 116347835, 116348487, 116350711, 116352045, 116352123.
* (S)-3-Hydroxybutanoyl-CoA <=> Crotonoyl-CoA. (S)-3-Hydroxybutanoyl-CoA <=> Crotonoyl-CoA + H2O (R03026, EC 4.2.1.17). Catalysed by enoyl-CoA hydratase: Echs1 (116352092); enoyl-CoA hydratase / long-chain 3-hydroxyacyl-CoA dehydrogenase: Mtpalpha (116336882).
* (S)-2-Methylbutanoyl-CoA <=> 2-Methylbut-2-enoyl-CoA. (S)-2-Methylbutanoyl-CoA + Acceptor <=> 2-Methylbut-2-enoyl-CoA + Reduced acceptor (R03172, EC 1.3.8.1, 1.3.8.5, 1.3.8.7). Catalysed by butyryl-CoA dehydrogenase: 116346387, Arc42; acyl-CoA dehydrogenase: Mcad; short-chain 2-methylacyl-CoA dehydrogenase: 116344277.
* Links (S)-2-Methylbutanoyl-CoA and CoA. (S)-2-Methylbutanoyl-CoA + Enzyme N6-(dihydrolipoyl)lysine <=> CoA + [Dihydrolipoyllysine-residue (2-methylpropanoyl)transferase] S-(2-methylbutanoyl)dihydrolipoyllysine (R03174, EC 2.3.1.168). Catalysed by 2-oxoisovalerate dehydrogenase E2 component (dihydrolipoyl transacylase): Dbct (116341419).
* (2E,6E)-Farnesol <=> 2-trans,6-trans-Farnesal. (2E,6E)-Farnesol + NADP+ <=> 2-trans,6-trans-Farnesal + NADPH + H+ (R03264, EC 1.1.1.216). Catalysed by NADP+-dependent farnesol dehydrogenase: 116343063, 116344340.
* 5-Phosphoribosylamine <=> 5'-Phosphoribosylglycinamide. ATP + 5-Phosphoribosylamine + Glycine <=> ADP + Orthophosphate + 5'-Phosphoribosylglycinamide (R04144, EC 6.3.4.13). Catalysed by phosphoribosylamine--glycine ligase / phosphoribosylglycinamide formyltransferase / phosphoribosylformylglycinamidine cyclo-ligase: Gart (116349097).
* 5'-Phosphoribosylglycinamide <=> 5'-Phosphoribosyl-N-formylglycinamide. 10-Formyltetrahydrofolate + 5'-Phosphoribosylglycinamide <=> Tetrahydrofolate + 5'-Phosphoribosyl-N-formylglycinamide (R04325, EC 2.1.2.2). Catalysed by phosphoribosylamine--glycine ligase / phosphoribosylglycinamide formyltransferase / phosphoribosylformylglycinamidine cyclo-ligase: Gart.
* 5'-Phosphoribosyl-N-formylglycinamide <=> 2-(Formamido)-N1-(5'-phosphoribosyl)acetamidine. ATP + 5'-Phosphoribosyl-N-formylglycinamide + L-Glutamine + H2O <=> ADP + Orthophosphate + 2-(Formamido)-N1-(5'-phosphoribosyl)acetamidine + L-Glutamate (R04463, EC 6.3.5.3). Catalysed by phosphoribosylformylglycinamidine synthase: Pfas (116336906).
* 2-(Formamido)-N1-(5'-phosphoribosyl)acetamidine <=> Aminoimidazole ribotide. ATP + 2-(Formamido)-N1-(5'-phosphoribosyl)acetamidine <=> ADP + Orthophosphate + Aminoimidazole ribotide (R04208, EC 6.3.3.1). Catalysed by phosphoribosylamine--glycine ligase / phosphoribosylglycinamide formyltransferase / phosphoribosylformylglycinamidine cyclo-ligase: Gart.
* 1-(5-Phospho-D-ribosyl)-5-amino-4-imidazolecarboxylate <=> Aminoimidazole ribotide. 1-(5-Phospho-D-ribosyl)-5-amino-4-imidazolecarboxylate <=> Aminoimidazole ribotide + CO2 (R04209, EC 4.1.1.21). Catalysed by phosphoribosylaminoimidazole carboxylase / phosphoribosylaminoimidazole-succinocarboxamide synthase: Paics (116341883).
* 1-(5-Phospho-D-ribosyl)-5-amino-4-imidazolecarboxylate <=> 1-(5'-Phosphoribosyl)-5-amino-4-(N-succinocarboxamide)-imidazole. ATP + 1-(5-Phospho-D-ribosyl)-5-amino-4-imidazolecarboxylate + L-Aspartate <=> ADP + Orthophosphate + 1-(5'-Phosphoribosyl)-5-amino-4-(N-succinocarboxamide)-imidazole (R04591, EC 6.3.2.6). Catalysed by phosphoribosylaminoimidazole carboxylase / phosphoribosylaminoimidazole-succinocarboxamide synthase: Paics.
* 1-(5'-Phosphoribosyl)-5-amino-4-(N-succinocarboxamide)-imidazole <=> 1-(5'-Phosphoribosyl)-5-amino-4-imidazolecarboxamide. 1-(5'-Phosphoribosyl)-5-amino-4-(N-succinocarboxamide)-imidazole <=> Fumarate + 1-(5'-Phosphoribosyl)-5-amino-4-imidazolecarboxamide (R04559, EC 4.3.2.2). Catalysed by adenylosuccinate lyase: Adsl (116346976).
* 1-(5'-Phosphoribosyl)-5-amino-4-imidazolecarboxamide <=> 1-(5'-Phosphoribosyl)-5-formamido-4-imidazolecarboxamide. 10-Formyltetrahydrofolate + 1-(5'-Phosphoribosyl)-5-amino-4-imidazolecarboxamide <=> Tetrahydrofolate + 1-(5'-Phosphoribosyl)-5-formamido-4-imidazolecarboxamide (R04560, EC 2.1.2.3). Catalysed by phosphoribosylaminoimidazolecarboxamide formyltransferase / IMP cyclohydrolase: 116347311.
* (2S,3S)-3-Hydroxy-2-methylbutanoyl-CoA <=> 2-Methylacetoacetyl-CoA. (2S,3S)-3-Hydroxy-2-methylbutanoyl-CoA + NAD+ <=> 2-Methylacetoacetyl-CoA + NADH + H+ (R04203, EC 1.1.1.178, 1.1.1.35). Catalysed by 3-hydroxyacyl-CoA dehydrogenase: 116343335; 3-hydroxyacyl-CoA dehydrogenase / 3-hydroxy-2-methylbutyryl-CoA dehydrogenase: 116340896, 116341640, 116347922, 116347923, 116348465, 116348677, 116352597.
* (2S,3S)-3-Hydroxy-2-methylbutanoyl-CoA <=> 2-Methylbut-2-enoyl-CoA. (2S,3S)-3-Hydroxy-2-methylbutanoyl-CoA <=> 2-Methylbut-2-enoyl-CoA + H2O (R04204, EC 4.2.1.17). Catalysed by enoyl-CoA hydratase: Echs1; enoyl-CoA hydratase / long-chain 3-hydroxyacyl-CoA dehydrogenase: Mtpalpha.
* Lathosterol <=> 7-Dehydrocholesterol. Lathosterol + 2 Ferrocytochrome b5 + Oxygen + 2 H+ <=> 7-Dehydrocholesterol + 2 Ferricytochrome b5 + 2 H2O (R07215, EC 1.14.19.20). Catalysed by Delta7-sterol 5-desaturase: 116348616.
* 1,7-Dimethylxanthine <=> 1,7-Dimethyluric acid. 1,7-Dimethylxanthine + Oxygen + H2O <=> 1,7-Dimethyluric acid + Hydrogen peroxide (R07977, EC 1.17.3.2). Catalysed by xanthine dehydrogenase/oxidase: 116338360, ry (116341334), 116349268.
* Very-long-chain (3R)-3-hydroxyacyl-CoA <=> Very-long-chain 3-oxoacyl-CoA. Very-long-chain (3R)-3-hydroxyacyl-CoA + NADP+ <=> Very-long-chain 3-oxoacyl-CoA + NADPH + H+ (R10826, EC 1.1.1.330). Catalysed by 17beta-estradiol 17-dehydrogenase / very-long-chain 3-oxoacyl-CoA reductase: spidey (116341934).
* Very-long-chain (3R)-3-hydroxyacyl-CoA <=> Very-long-chain trans-2,3-dehydroacyl-CoA. Very-long-chain (3R)-3-hydroxyacyl-CoA <=> Very-long-chain trans-2,3-dehydroacyl-CoA + H2O (R10827, EC 4.2.1.134). Catalysed by very-long-chain (3R)-3-hydroxyacyl-CoA dehydratase: Hacd1 (116342436), Hacd2 (116344453).
* Very-long-chain trans-2,3-dehydroacyl-CoA <=> Very-long-chain acyl-CoA. Very-long-chain acyl-CoA + NADP+ <=> Very-long-chain trans-2,3-dehydroacyl-CoA + NADPH + H+ (R10828, EC 1.3.1.93). Catalysed by very-long-chain enoyl-CoA reductase: Sc2 (116351695).
* UDP-glucose <=> D-Glucose 1-phosphate. UTP + D-Glucose 1-phosphate <=> Diphosphate + UDP-glucose (R00289, EC 2.7.7.9). Catalysed by UTP--glucose-1-phosphate uridylyltransferase: UGP (116342683).
* UDP-glucose <=> Amylose. UDP-glucose + Amylose <=> UDP + Amylose (R00292, EC 2.4.1.11). Catalysed by glycogen synthase: GlyS (116349902).
* D-Fructose <=> D-Fructose 6-phosphate. ATP + D-Fructose <=> ADP + D-Fructose 6-phosphate (R00760, EC 2.7.1.1). Catalysed by hexokinase: 116337881, Hex-A.
* Sucrose <=> D-Fructose. Sucrose + H2O <=> D-Fructose + D-Glucose (R00801, EC 3.2.1.20, 3.2.1.26). Catalysed by alpha-glucosidase: 116338655, 116340966, 116341572, 116341573, 116341601, 116341891, 116341892, 116341893, 116342281, 116343132, 116344237, 116347927, 116350046, 116350189, 116350266, 116350992, 116351347, 116351844, 116352145; beta-fructofuranosidase: 116336789, 116337167, 116339482, 116340311, 116340312, 116340313, 116344402, 116345225, 116345984, 116345985, 116347219, 116347221, 116350267, 116350993.
* UDP-glucose <=> alpha,alpha'-Trehalose 6-phosphate. UDP-glucose + alpha-D-Glucose 6-phosphate <=> UDP + alpha,alpha'-Trehalose 6-phosphate (R02737, EC 2.4.1.15). Catalysed by trehalose 6-phosphate synthase/phosphatase: Tps1 (116341576).
* alpha,alpha'-Trehalose 6-phosphate <=> alpha,alpha-Trehalose. alpha,alpha'-Trehalose 6-phosphate + H2O <=> alpha,alpha-Trehalose + Orthophosphate (R02778, EC 3.1.3.12). Catalysed by trehalose 6-phosphate phosphatase: 116340726, 116340954, 116344023; trehalose 6-phosphate synthase/phosphatase: Tps1.
* (S)-3-Methyl-2-oxopentanoic acid + Enzyme N6-(lipoyl)lysine <=> [Dihydrolipoyllysine-residue (2-methylpropanoyl)transferase] S-(2-methylbutanoyl)dihydrolipoyllysine + CO2 (R04225, EC 1.2.4.4). Catalysed by 2-oxoisovalerate dehydrogenase E1 component subunit alpha: BckdhA (116349699); 2-oxoisovalerate dehydrogenase E1 component subunit beta: BckdhB (116337759).
* Prephytoene diphosphate <=> all-trans-Phytoene + Diphosphate (R07270, EC 2.5.1.32). Catalysed by 15-cis-phytoene synthase / lycopene beta-cyclase: 116339528, 116346053.
* Episterol + 2 Ferrocytochrome b5 + Oxygen + 2 H+ <=> 5,7,24(28)-Ergostatrienol + 2 Ferricytochrome b5 + 2 H2O (R07505). Catalysed by Delta7-sterol 5-desaturase: 116348616.
* Enzyme N6-(dihydrolipoyl)lysine + NAD+ <=> Enzyme N6-(lipoyl)lysine + NADH + H+ (R07618, EC 1.8.1.4). Catalysed by dihydrolipoyl dehydrogenase: 116346543.

[Other genes on the map]
* 116341868: putative inositol monophosphatase 3 [K15759; EC 3.1.3.7]

Name of this pathway: Biosynthesis of secondary metabolites - Contarinia nasturtii (swede midge)
KEGG pathway cns01110

[Modules complete in this genome]
* C10-C20 isoprenoid biosynthesis, non-plant eukaryotes (M00367)
* C5 isoprenoid biosynthesis, mevalonate pathway (M00095)
* Lycopene biosynthesis, geranylgeranyl-PP => lycopene (M00097)
* Heme biosynthesis, animals and fungi, glycine => heme (M00868)
